One subsystem of iCEM (opencobra/cobratoolbox), a genome-scale metabolic model of Homo sapiens: 36 reactions and 23 genes.

1. GlcN-acylPI mannosyltransferase, endoplasmic reticulum
   0.1 Dolichyl phosphate D-mannose, human liver homolog + glucosaminyl-acylphosphatidylinositol -> H+ + 0.1 dolichyl phosphate(2-) + mannosyl-glucosaminyl-acylphosphatidylinositiol (H2)  (endoplasmic reticulum)
   Genes: (PIGM) and (PIGX)

2. H2 phosphoethanolaminyl transferase, endoplasmic reticulum
   mannosyl-glucosaminyl-acylphosphatidylinositiol (H2) + phosphatidylethanolamine -> diglyceride + phosphoethanolaminyl-mannosyl-glucosylaminyl-acylphosphatidylinositol (H5)  (endoplasmic reticulum)
   Genes: (PIGN) or (PIGN)

3. H5 mannosyltransferase, endoplasmic reticulum
   0.1 Dolichyl phosphate D-mannose, human liver homolog + phosphoethanolaminyl-mannosyl-glucosylaminyl-acylphosphatidylinositol (H5) -> (mannosyl),(phosphoethanolaminyl)-mannosyl-glucosylaminyl-acylphosphatidylinositol (B) + H+ + 0.1 dolichyl phosphate(2-)  (endoplasmic reticulum)
   Genes: PIGV

4. B mannosyltransferase, endoplasmic reticulum
   0.1 Dolichyl phosphate D-mannose, human liver homolog + (mannosyl),(phosphoethanolaminyl)-mannosyl-glucosylaminyl-acylphosphatidylinositol (B) -> H+ + 0.1 dolichyl phosphate(2-) + (dimannosyl),(phosphoethanolaminyl)-mannosyl-glucosylaminyl-acylphosphatidylinositol (H6)  (endoplasmic reticulum)
   Genes: PIGB

5. H6 phosphoethanolaminyl transferase, endoplasmic reticulum
   (dimannosyl),(phosphoethanolaminyl)-mannosyl-glucosylaminyl-acylphosphatidylinositol (H6) + phosphatidylethanolamine -> diglyceride + (phosphoethanolaminyl-dimannosyl),(phosphoethanolaminyl)-mannosyl-glucosaminyl-acylphosphatidylinositol (H7)  (endoplasmic reticulum)
   Genes: (PIGO) and (PIGF) or (PIGO) and (PIGF) or (PIGF) and (PIGO) or (PIGO) and (PIGF)

6. H7 phosphoethanolaminyl transferase, endoplasmic reticulum
   phosphatidylethanolamine + (phosphoethanolaminyl-dimannosyl),(phosphoethanolaminyl)-mannosyl-glucosaminyl-acylphosphatidylinositol (H7) -> diglyceride + {[PE-Man-],[PE-]Man},{PE-}Man-GlcN-acylPI  (endoplasmic reticulum)
   Genes: (PIGF) and (PIGG) or (PIGF) and (PIGG)

7. H8 mannosyltransferase, endoplasmic reticulum
   0.1 Dolichyl phosphate D-mannose, human liver homolog + {[PE-Man-],[PE-]Man},{PE-}Man-GlcN-acylPI -> H+ + 0.1 dolichyl phosphate(2-) + m  (endoplasmic reticulum)
   Genes: PIGZ

8. M4A transamidase, endoplasmic reticulum
   glycophosphatidylinositol (GPI)-anchored protein precursor + m -> glycophosphatidylinositol (GPI) signal sequence (C-terminal peptide) + m  (endoplasmic reticulum)
   Genes: (PIGK) and (GPAA1) and (PIGU) and (PIGS)

9. H8 mannosyltransferase, endoplasmic reticulum
   0.1 Dolichyl phosphate D-mannose, human uterine homolog + {[PE-Man-],[PE-]Man},{PE-}Man-GlcN-acylPI -> H+ + 0.1 dolichyl phosphate(2-) + m  (endoplasmic reticulum)
   Genes: PIGZ

10. H8 transamidase, endoplasmic reticulum
   {[PE-Man-],[PE-]Man},{PE-}Man-GlcN-acylPI + glycophosphatidylinositol (GPI)-anchored protein precursor -> glycophosphatidylinositol (GPI) signal sequence (C-terminal peptide) + {[(Prot-PE-Man),(PE)-Man],[PE]}-Man-GlcN-acylPI  (endoplasmic reticulum)
   Genes: (PIGK) and (GPAA1) and (PIGU) and (PIGS) and (PIGT)

11. Glycophosphatidylinositol (GPI) deacylase, endoplasmic reticulum
   H2O + {[(Prot-PE-Man),(PE)-Man],[PE]}-Man-GlcN-acylPI -> H+ + deacylated-glycophosphatidylinositol (GPI)-anchored protein + Hexadecanoate (n-C16:0)  (endoplasmic reticulum)
   Genes: PGAP1

12. H7 mannosyltransferase, endoplasmic reticulum
   0.1 Dolichyl phosphate D-mannose, human liver homolog + (phosphoethanolaminyl-dimannosyl),(phosphoethanolaminyl)-mannosyl-glucosaminyl-acylphosphatidylinositol (H7) -> H+ + 0.1 dolichyl phosphate(2-) + ({[(mannosyl),(phosphoethanolaminyl)]-dimannosyl},{phosphoethanolaminyl})-mannosyl-glucosaminyl-acylphosphatidylinositol (M4B)  (endoplasmic reticulum)
   Genes: PIGZ

13. M4B phosphoethanolaminyl transferase, endoplasmic reticulum
   phosphatidylethanolamine + ({[(mannosyl),(phosphoethanolaminyl)]-dimannosyl},{phosphoethanolaminyl})-mannosyl-glucosaminyl-acylphosphatidylinositol (M4B) -> diglyceride + m  (endoplasmic reticulum)
   Genes: (PIGF) and (PIGG) or (PIGF) and (PIGG)

14. M4B transamidase, endoplasmic reticulum
   ({[(mannosyl),(phosphoethanolaminyl)]-dimannosyl},{phosphoethanolaminyl})-mannosyl-glucosaminyl-acylphosphatidylinositol (M4B) + glycophosphatidylinositol (GPI)-anchored protein precursor -> glycophosphatidylinositol (GPI) signal sequence (C-terminal peptide) + ({[(mannosyl),(phosphoethanolaminyl)]-dimannosyl},{phosphoethanolaminyl})-mannosyl-glucosaminyl-acylphosphatidylinositol-Protein (M4B)  (endoplasmic reticulum)
   Genes: (PIGK) and (PIGU) and (GPAA1) and (PIGS) and (PIGT)

15. H7 mannosyltransferase, endoplasmic reticulum
   0.1 Dolichyl phosphate D-mannose, human uterine homolog + (phosphoethanolaminyl-dimannosyl),(phosphoethanolaminyl)-mannosyl-glucosaminyl-acylphosphatidylinositol (H7) -> H+ + 0.1 dolichyl phosphate(2-) + ({[(mannosyl),(phosphoethanolaminyl)]-dimannosyl},{phosphoethanolaminyl})-mannosyl-glucosaminyl-acylphosphatidylinositol (M4B)  (endoplasmic reticulum)
   Genes: PIGZ

16. H7'TAer
   (phosphoethanolaminyl-dimannosyl),(phosphoethanolaminyl)-mannosyl-glucosaminyl-acylphosphatidylinositol (H7) + glycophosphatidylinositol (GPI)-anchored protein precursor -> glycophosphatidylinositol (GPI) signal sequence (C-terminal peptide) + (phosphoethanolaminyl-dimannosyl),(phosphoethanolaminyl)-mannosyl-glucosaminyl-acylphosphatidylinositol  (endoplasmic reticulum)
   Genes: (PIGK) and (GPAA1) and (PIGU) and (PIGS) and (PIGT)

17. Glycophosphatidylinositol (GPI) deacylase, endoplasmic reticulum
   H2O + (phosphoethanolaminyl-dimannosyl),(phosphoethanolaminyl)-mannosyl-glucosaminyl-acylphosphatidylinositol -> H+ + deacylated-(phosphoethanolaminyl-dimannosyl),(phosphoethanolaminyl)-mannosyl-glucosaminyl-acylphosphatidylinositol + Hexadecanoate (n-C16:0)  (endoplasmic reticulum)
   Genes: PGAP1

18. H6 mannosyltransferase, endoplasmic reticulum
   0.1 Dolichyl phosphate D-mannose, human liver homolog + (dimannosyl),(phosphoethanolaminyl)-mannosyl-glucosylaminyl-acylphosphatidylinositol (H6) -> H+ + 0.1 dolichyl phosphate(2-) + (trimannosyl),(phosphoethanolaminyl)-mannosyl-glucosaminyl-acylphosphatidylinositol (M4C)  (endoplasmic reticulum)
   Genes: PIGZ

19. M4C phosphoethanolaminyl transferase, endoplasmic reticulum
   phosphatidylethanolamine + (trimannosyl),(phosphoethanolaminyl)-mannosyl-glucosaminyl-acylphosphatidylinositol (M4C) -> diglyceride + ({[(mannosyl),(phosphoethanolaminyl)]-dimannosyl},{phosphoethanolaminyl})-mannosyl-glucosaminyl-acylphosphatidylinositol (M4B)  (endoplasmic reticulum)
   Genes: (PIGO) and (PIGF) or (PIGF) and (PIGO) or (PIGO) and (PIGF) or (PIGO) and (PIGF)

20. H6 mannosyltransferase, endoplasmic reticulum
   (dimannosyl),(phosphoethanolaminyl)-mannosyl-glucosylaminyl-acylphosphatidylinositol (H6) + 0.1 Dolichyl phosphate D-mannose, human uterine homolog -> H+ + 0.1 dolichyl phosphate(2-) + (trimannosyl),(phosphoethanolaminyl)-mannosyl-glucosaminyl-acylphosphatidylinositol (M4C)  (endoplasmic reticulum)
   Genes: PIGZ

21. B mannosyltransferase, endoplasmic reticulum
   (mannosyl),(phosphoethanolaminyl)-mannosyl-glucosylaminyl-acylphosphatidylinositol (B) + 0.1 Dolichyl phosphate D-mannose, human uterine homolog -> H+ + (dimannosyl),(phosphoethanolaminyl)-mannosyl-glucosylaminyl-acylphosphatidylinositol (H6) + 0.1 dolichyl phosphate(2-)  (endoplasmic reticulum)
   Genes: PIGB

22. H5 mannosyltransferase, endoplasmic reticulum
   0.1 Dolichyl phosphate D-mannose, human uterine homolog + phosphoethanolaminyl-mannosyl-glucosylaminyl-acylphosphatidylinositol (H5) -> (mannosyl),(phosphoethanolaminyl)-mannosyl-glucosylaminyl-acylphosphatidylinositol (B) + H+ + 0.1 dolichyl phosphate(2-)  (endoplasmic reticulum)
   Genes: PIGV

23. H2 mannosyltransferase, endoplasmic reticulum
   0.1 Dolichyl phosphate D-mannose, human liver homolog + mannosyl-glucosaminyl-acylphosphatidylinositiol (H2) -> H+ + 0.1 dolichyl phosphate(2-) + dimannosyl-glucosaminyl-acylphosphatidylinositol (H3)  (endoplasmic reticulum)
   Genes: PIGV

24. H3 phosphoethanolaminyl transferase, endoplasmic reticulum
   phosphatidylethanolamine + dimannosyl-glucosaminyl-acylphosphatidylinositol (H3) -> (mannosyl),(phosphoethanolaminyl)-mannosyl-glucosylaminyl-acylphosphatidylinositol (B) + diglyceride  (endoplasmic reticulum)
   Genes: (PIGN) or (PIGN)

25. H3 mannosyltransferase, endoplasmic reticulum
   0.1 Dolichyl phosphate D-mannose, human liver homolog + dimannosyl-glucosaminyl-acylphosphatidylinositol (H3) -> H+ + 0.1 dolichyl phosphate(2-) + trimannosyl-glucosaminyl-acylphosphatidylinositol (H4)  (endoplasmic reticulum)
   Genes: PIGB

26. H4 phosphoethanolaminyl transferase, endoplasmic reticulum
   phosphatidylethanolamine + trimannosyl-glucosaminyl-acylphosphatidylinositol (H4) -> diglyceride + phosphoethanolaminyl-trimannosyl-glucosaminyl-acylphosphatidylinositol (H6)  (endoplasmic reticulum)
   Genes: (PIGO) and (PIGF) or (PIGO) and (PIGF) or (PIGF) and (PIGO) or (PIGO) and (PIGF)

27. H6'ET2er
   phosphatidylethanolamine + phosphoethanolaminyl-trimannosyl-glucosaminyl-acylphosphatidylinositol (H6) -> diglyceride + (phosphoethanolaminyl-mannosyl),(phosphoethanolaminyl)-dimannosyl-glucosaminyl-acylphosphatidylinositol (H7)  (endoplasmic reticulum)
   Genes: (PIGF) and (PIGG) or (PIGF) and (PIGG)

28. H7'ETer
   phosphatidylethanolamine + (phosphoethanolaminyl-mannosyl),(phosphoethanolaminyl)-dimannosyl-glucosaminyl-acylphosphatidylinositol (H7) -> diglyceride + {[PE-Man-],[PE-]Man},{PE-}Man-GlcN-acylPI  (endoplasmic reticulum)
   Genes: (PIGN) or (PIGN)

29. H6'ETer
   phosphatidylethanolamine + phosphoethanolaminyl-trimannosyl-glucosaminyl-acylphosphatidylinositol (H6) -> diglyceride + (phosphoethanolaminyl-dimannosyl),(phosphoethanolaminyl)-mannosyl-glucosaminyl-acylphosphatidylinositol (H7)  (endoplasmic reticulum)
   Genes: (PIGN) or (PIGN)

30. H4 phosphoethanolaminyl transferase, endoplasmic reticulum
   phosphatidylethanolamine + trimannosyl-glucosaminyl-acylphosphatidylinositol (H4) -> (dimannosyl),(phosphoethanolaminyl)-mannosyl-glucosylaminyl-acylphosphatidylinositol (H6) + diglyceride  (endoplasmic reticulum)
   Genes: (PIGN) or (PIGN)

31. H3 mannosyltransferase, endoplasmic reticulum
   0.1 Dolichyl phosphate D-mannose, human uterine homolog + dimannosyl-glucosaminyl-acylphosphatidylinositol (H3) -> H+ + 0.1 dolichyl phosphate(2-) + trimannosyl-glucosaminyl-acylphosphatidylinositol (H4)  (endoplasmic reticulum)
   Genes: PIGB

32. H2 mannosyltransferase, endoplasmic reticulum
   0.1 Dolichyl phosphate D-mannose, human uterine homolog + mannosyl-glucosaminyl-acylphosphatidylinositiol (H2) -> H+ + 0.1 dolichyl phosphate(2-) + dimannosyl-glucosaminyl-acylphosphatidylinositol (H3)  (endoplasmic reticulum)
   Genes: PIGV

33. GlcN-acylPI mannosyltransferase, endoplasmic reticulum
   0.1 Dolichyl phosphate D-mannose, human uterine homolog + glucosaminyl-acylphosphatidylinositol -> H+ + 0.1 dolichyl phosphate(2-) + mannosyl-glucosaminyl-acylphosphatidylinositiol (H2)  (endoplasmic reticulum)
   Genes: (PIGM) and (PIGX)

34. Phosphatidylinositol N-acetylglucosaminyltransferase
   1-phosphatidyl-1D-myo-inositol(1-) + UDP-N-acetyl-D-glucosamine -> H+ + UDP + 6-(N-acetyl-alpha-D-glucosaminyl)-1-phosphatidyl-1D-myo-inositol(1-)  (cytosol)
   Genes: (PIGC) and (PIGP) and (PIGH) and (PIGA) and (PIGQ) and (DPM2) or (PIGC) and (PIGP) and (PIGH) and (PIGQ) and (PIGA) and (DPM2) or (PIGP) and (PIGQ) and (PIGA) and (PIGH) and (PIGC) and (DPM2) or (PIGP) and (PIGA) and (PIGH) and (PIGQ) and (DPM2) and (PIGC) or (PIGP) and (PIGQ) and (PIGA) and (PIGH) and (PIGC) and (DPM2) or (PIGC) and (PIGP) and (PIGQ) and (PIGA) and (PIGH) and (DPM2) or (PIGP) and (PIGQ) and (PIGA) and (PIGH) and (PIGC) and (DPM2) or (PIGP) and (PIGQ) and (PIGA) and (PIGH) and (DPM2) and (PIGC) or (PIGP) and (PIGQ) and (PIGA) and (PIGH) and (PIGC) and (DPM2) or (PIGP) and (PIGA) and (PIGH) and (PIGQ) and (PIGC) and (DPM2) or (PIGP) and (PIGH) and (PIGQ) and (PIGA) and (DPM2) and (PIGC) or (PIGC) and (PIGP) and (PIGQ) and (PIGA) and (PIGH) and (DPM2) or (PIGP) and (PIGQ) and (PIGA) and (PIGH) and (DPM2) and (PIGC) or (PIGC) and (PIGP) and (PIGA) and (PIGH) and (PIGQ) and (DPM2) or (PIGP) and (PIGA) and (PIGH) and (PIGQ) and (DPM2) and (PIGC) or (PIGP) and (PIGA) and (PIGH) and (PIGQ) and (DPM2) and (PIGC) or (PIGC) and (PIGP) and (PIGQ) and (PIGA) and (PIGH) and (DPM2) or (PIGC) and (PIGP) and (PIGQ) and (PIGH) and (PIGA) and (DPM2) or (PIGC) and (PIGQ) and (PIGP) and (PIGA) and (PIGH) and (DPM2) or (PIGC) and (PIGQ) and (PIGP) and (PIGA) and (PIGH) and (DPM2) or (PIGP) and (PIGH) and (PIGA) and (PIGQ) and (DPM2) and (PIGC) or (PIGP) and (PIGA) and (PIGH) and (PIGQ) and (DPM2) and (PIGC) or (PIGC) and (PIGP) and (PIGH) and (PIGA) and (PIGQ) and (DPM2) or (PIGP) and (PIGQ) and (PIGH) and (PIGA) and (PIGC) and (DPM2) or (PIGC) and (PIGP) and (PIGQ) and (PIGH) and (PIGA) and (DPM2) or (PIGP) and (PIGQ) and (PIGA) and (PIGH) and (DPM2) and (PIGC) or (PIGC) and (PIGP) and (PIGA) and (PIGH) and (PIGQ) and (DPM2) or (PIGP) and (PIGH) and (PIGA) and (PIGQ) and (PIGC) and (DPM2) or (PIGC) and (PIGP) and (PIGA) and (PIGH) and (PIGQ) and (DPM2) or (PIGC) and (PIGP) and (PIGQ) and (PIGA) and (PIGH) and (DPM2) or (PIGC) and (PIGP) and (PIGA) and (PIGH) and (PIGQ) and (DPM2) or (PIGC) and (PIGP) and (PIGQ) and (PIGA) and (PIGH) and (DPM2) or (PIGC) and (PIGP) and (PIGA) and (PIGQ) and (PIGH) and (DPM2) or (PIGP) and (PIGA) and (PIGQ) and (PIGH) and (DPM2) and (PIGC) or (PIGP) and (PIGQ) and (PIGA) and (PIGH) and (DPM2) and (PIGC) or (PIGP) and (PIGQ) and (PIGA) and (PIGH) and (DPM2) and (PIGC) or (PIGP) and (PIGA) and (PIGH) and (PIGQ) and (PIGC) and (DPM2) or (PIGC) and (PIGP) and (PIGQ) and (PIGA) and (PIGH) and (DPM2) or (PIGP) and (PIGQ) and (PIGA) and (PIGH) and (DPM2) and (PIGC) or (PIGP) and (PIGA) and (PIGQ) and (PIGH) and (PIGC) and (DPM2) or (PIGQ) and (PIGP) and (PIGA) and (PIGH) and (PIGC) and (DPM2) or (PIGC) and (PIGQ) and (PIGP) and (PIGA) and (PIGH) and (DPM2) or (PIGP) and (PIGA) and (PIGH) and (PIGQ) and (DPM2) and (PIGC) or (PIGC) and (PIGQ) and (PIGP) and (PIGA) and (PIGH) and (DPM2) or (PIGC) and (PIGP) and (PIGQ) and (PIGA) and (PIGH) and (DPM2) or (PIGP) and (PIGA) and (PIGQ) and (PIGH) and (PIGC) and (DPM2) or (PIGC) and (PIGP) and (PIGQ) and (PIGA) and (PIGH) and (DPM2) or (PIGP) and (PIGH) and (PIGQ) and (PIGA) and (PIGC) and (DPM2) or (PIGC) and (PIGP) and (PIGQ) and (PIGA) and (PIGH) and (DPM2) or (PIGP) and (PIGC) and (PIGQ) and (PIGA) and (PIGH) and (DPM2) or (PIGP) and (PIGA) and (PIGH) and (PIGQ) and (DPM2) and (PIGC) or (PIGP) and (PIGQ) and (PIGH) and (PIGA) and (PIGC) and (DPM2) or (PIGP) and (PIGA) and (PIGH) and (PIGQ) and (DPM2) and (PIGC) or (PIGC) and (PIGP) and (PIGA) and (PIGH) and (PIGQ) and (DPM2) or (PIGQ) and (PIGP) and (PIGA) and (PIGH) and (PIGC) and (DPM2) or (PIGP) and (PIGQ) and (PIGA) and (PIGH) and (DPM2) and (PIGC) or (PIGP) and (PIGH) and (PIGA) and (PIGQ) and (DPM2) and (PIGC) or (PIGQ) and (PIGP) and (PIGA) and (PIGH) and (DPM2) and (PIGC) or (PIGC) and (PIGP) and (PIGA) and (PIGH) and (PIGQ) and (DPM2) or (PIGC) and (PIGP) and (PIGQ) and (PIGA) and (PIGH) and (DPM2) or (PIGC) and (PIGP) and (PIGA) and (PIGH) and (PIGQ) and (DPM2) or (PIGC) and (PIGP) and (PIGH) and (PIGA) and (PIGQ) and (DPM2) or (PIGC) and (PIGP) and (PIGA) and (PIGQ) and (PIGH) and (DPM2) or (PIGP) and (PIGQ) and (PIGH) and (PIGA) and (DPM2) and (PIGC) or (PIGQ) and (PIGP) and (PIGH) and (PIGA) and (PIGC) and (DPM2) or (PIGC) and (PIGP) and (PIGA) and (PIGQ) and (PIGH) and (DPM2) or (PIGC) and (PIGP) and (PIGQ) and (PIGH) and (PIGA) and (DPM2) or (PIGC) and (PIGP) and (PIGA) and (PIGH) and (PIGQ) and (DPM2) or (PIGC) and (PIGQ) and (PIGP) and (PIGA) and (PIGH) and (DPM2) or (PIGC) and (PIGP) and (PIGQ) and (PIGA) and (PIGH) and (DPM2) or (PIGP) and (PIGQ) and (PIGH) and (PIGA) and (DPM2) and (PIGC) or (PIGC) and (PIGP) and (PIGA) and (PIGQ) and (PIGH) and (DPM2)

35. N-acetylglucosaminylphosphatidylinositol deacetylase, EC 3.5.1.89
   H2O + 6-(N-acetyl-alpha-D-glucosaminyl)-1-phosphatidyl-1D-myo-inositol(1-) -> Acetate + 6-(alpha-D-glucosaminyl)-1-phosphatidyl-1D-myo-inositol  (cytosol)
   Genes: PIGL

36. Glucosaminylphosphatidyl inositol acetyltransferase
   6-(alpha-D-glucosaminyl)-1-phosphatidyl-1D-myo-inositol + Palmitoyl-CoA (n-C16:0CoA) -> CoA + glucosaminyl-acylphosphatidylinositol  (cytosol)
   Genes: PIGW

Subsystem: Glycosylphosphatidylinositol (GPI)-anchor biosynthesis